acMicro-1 (celawson87/reverseEcology): Glycerolipid metabolism
Organism: an organism or community that the file does not name
3 reactions and 4 genes.
The model file names no subsystems; reactions are grouped by the subsystem or pathway that their identifiers have in BiGG, VMH, KEGG or MetaCyc, so a group may be only a fragment of its pathway.

1. Glycerol:NAD+ oxidoreductase, EC 1.1.1.-, 1.1.1.1, 1.1.1.21
   NAD + Glycerol <=> NADH + H+ + D-Glyceraldehyde  (cytosol)
   Genes: acMicro-1_CDS_768

2. D-Glyceraldehyde:NAD+ oxidoreductase, EC 1.2.1.3
   H2O + NAD + D-Glyceraldehyde => NADH + 2 H+ + Glycerate  (cytosol)
   Genes: acMicro-1_CDS_212 or acMicro-1_CDS_788

3. ATP:glycerol 3-phosphotransferase, EC 2.7.1.30
   ATP + Glycerol <=> ADP + Glycerol-3-phosphate  (cytosol)
   Genes: acMicro-1_CDS_278